Reactions with no subsystem in Prevotella sp. CAG:1058 (metagenomic species pangenome msp_0774) (part 2 of 3)
Subsystem of Gut microbiome atlas model msp_0774, a genome-scale metabolic model of Prevotella sp. CAG:1058 (metagenomic species pangenome msp_0774). It holds 473 reactions.

- ATP + 1,2-Diisotetradecanoyl-sn-glycerol => ADP + 1,2-diisotetradecanoyl-sn-glycerol 3-phosphate in the cytosol. isotetradecanoyl-Diacylglycerol kinase (EC 2.7.1.107), no gene assigned.
- Glycerol-3-phosphate + fa3coa => CoA + 1-isopentadecanoyl-sn-glycerol 3-phosphate in the cytosol. isopentadecanoyl-glycerol-3-phosphate O-acyltransferase (EC 2.3.1.15), no gene assigned.
- fa3coa + 1-isopentadecanoyl-sn-glycerol 3-phosphate => CoA + 1,2-diisopentadecanoyl-sn-glycerol 3-phosphate in the cytosol. isopentadecanoyl-1-acylglycerol-3-phosphate O-acyltransferase (EC 2.3.1.51), no gene assigned.
- H2O + 1,2-diisopentadecanoyl-sn-glycerol 3-phosphate => Phosphate + H+ + 1,2-Diisopentadecanoyl-sn-glycerol in the cytosol. isopentadecanoyl-phosphatidic acid phosphatase (EC 3.1.3.4), no gene assigned.
- ATP + 1,2-Diisopentadecanoyl-sn-glycerol => ADP + 1,2-diisopentadecanoyl-sn-glycerol 3-phosphate in the cytosol. isopentadecanoyl-Diacylglycerol kinase (EC 2.7.1.107), no gene assigned.
- Glycerol-3-phosphate + fa4coa => CoA + 1-anteisopentadecanoyl-sn-glycerol 3-phosphate in the cytosol. anteisopentadecanoyl-glycerol-3-phosphate O-acyltransferase (EC 2.3.1.15), no gene assigned.
- fa4coa + 1-anteisopentadecanoyl-sn-glycerol 3-phosphate => CoA + 1,2-dianteisopentadecanoyl-sn-glycerol 3-phosphate in the cytosol. anteisopentadecanoyl-1-acylglycerol-3-phosphate O-acyltransferase (EC 2.3.1.51), no gene assigned.
- H2O + 1,2-dianteisopentadecanoyl-sn-glycerol 3-phosphate => Phosphate + H+ + 1,2-Dianteisopentadecanoyl-sn-glycerol in the cytosol. anteisopentadecanoyl-phosphatidic acid phosphatase (EC 3.1.3.4), no gene assigned.
- ATP + 1,2-Dianteisopentadecanoyl-sn-glycerol => ADP + 1,2-dianteisopentadecanoyl-sn-glycerol 3-phosphate in the cytosol. anteisopentadecanoyl-Diacylglycerol kinase (EC 2.7.1.107), no gene assigned.
- Glycerol-3-phosphate + fa6coa => CoA + 1-isohexadecanoyl-sn-glycerol 3-phosphate in the cytosol. isohexadecanoyl-glycerol-3-phosphate O-acyltransferase (EC 2.3.1.15), no gene assigned.
- fa6coa + 1-isohexadecanoyl-sn-glycerol 3-phosphate => CoA + 1,2-diisohexadecanoyl-sn-glycerol 3-phosphate in the cytosol. isohexadecanoyl-1-acylglycerol-3-phosphate O-acyltransferase (EC 2.3.1.51), no gene assigned.
- H2O + 1,2-diisohexadecanoyl-sn-glycerol 3-phosphate => Phosphate + H+ + 1,2-Diisohexadecanoyl-sn-glycerol in the cytosol. isohexadecanoyl-phosphatidic acid phosphatase (EC 3.1.3.4), no gene assigned.
- ATP + 1,2-Diisohexadecanoyl-sn-glycerol => ADP + 1,2-diisohexadecanoyl-sn-glycerol 3-phosphate in the cytosol. isohexadecanoyl-Diacylglycerol kinase (EC 2.7.1.107), no gene assigned.
- ATP + CoA + H+ + ocdca => PPi + AMP + strcoa in the cytosol. fatty-acid-CoA ligase (octadecanoate transport via vectoral Co-A coupling) (EC 6.2.1.3), no gene assigned.
- strcoa + 1-octadecanoyl-sn-glycerol 3-phosphate => CoA + 1,2-dioctadecanoyl-sn-glycerol 3-phosphate in the cytosol. stearoyl-1-acylglycerol-3-phosphate O-acyltransferase (EC 2.3.1.51), no gene assigned.
- ATP + CoA + H+ + hexadecenoate => PPi + AMP + Hexadecenoyl-CoA in the cytosol. fatty-acid-CoA ligase (hexadecenoate transport via vectoral Co-A coupling) (EC 6.2.1.3), no gene assigned.
- ATP + CoA + H+ + octadecenoate => PPi + AMP + Octadecenoyl-CoA in the cytosol. fatty-acid-CoA ligase (octadecenoate transport via vectoral Co-A coupling) (EC 6.2.1.3), no gene assigned.
- H2O + 1-tetradec-7-enoyl-sn-glycerol 3-phosphate => H+ + Glycerol-3-phosphate + tetradecenoate in the cytosol. Lysophospholipase L1 (2-acylglycerophosphotidate, n-C14:1) (periplasm) (EC 3.1.1.5), no gene assigned.
- ATP + CoA + H+ + tetradecenoate => PPi + AMP + Tetradecenoyl-CoA in the cytosol. fatty-acid-CoA ligase (tetradecenoate transport via vectoral Co-A coupling) (EC 6.2.1.3), no gene assigned.
- H2O + 1,2-dioctadec-11-enoyl-sn-glycerol 3-phosphate => Phosphate + H+ + 1,2-Diacyl-sn-glycerol dioctadec-11-enoyl in the cytosol. Phosphatidate phosphatase (n-C18:1) (EC 3.1.3.4), no gene assigned.
- ATP + 1,2-Diacyl-sn-glycerol dioctadec-11-enoyl => ADP + 1,2-dioctadec-11-enoyl-sn-glycerol 3-phosphate in the cytosol. diacylglycerol kinase (n-C18:1) (EC 2.7.1.107), no gene assigned.
- H2O + 1,2-ditetradec-7-enoyl-sn-glycerol 3-phosphate => Phosphate + H+ + 1,2-Diacyl-sn-glycerol ditetradec-7-enoyl in the cytosol. Phosphatidate phosphatase (n-C14:1) (EC 3.1.3.4), no gene assigned.
- ATP + 1,2-Diacyl-sn-glycerol ditetradec-7-enoyl => ADP + 1,2-ditetradec-7-enoyl-sn-glycerol 3-phosphate in the cytosol. diacylglycerol kinase (n-C14:1) (EC 2.7.1.107), no gene assigned.
- Dodecanoyl-ACP + 1-dodecanoyl-sn-glycerol 3-phosphate => ACP + 1,2-didodecanoyl-sn-glycerol 3-phosphate in the cytosol. 1-tetradecanoyl-sn-glycerol 3-phosphate O-acyltransferase (n-C12:0) (EC 2.3.1.51), no gene assigned.
- H2O + 1,2-didodecanoyl-sn-glycerol 3-phosphate => Phosphate + H+ + 1,2-Diacyl-sn-glycerol didodecanoyl in the cytosol. Phosphatidate phosphatase (n-C12:0) (EC 3.1.3.4), no gene assigned.
- ATP + 1,2-Diacyl-sn-glycerol didodecanoyl => ADP + 1,2-didodecanoyl-sn-glycerol 3-phosphate in the cytosol. diacylglycerol kinase (n-C12:0) (EC 2.7.1.107), no gene assigned.
- H2O + 1-dodecanoyl-sn-glycerol 3-phosphate => H+ + Glycerol-3-phosphate + ddca in the cytosol. Lysophospholipase L1 (2-acylglycerophosphotidate, n-C12:0) (periplasm) (EC 3.1.1.5), no gene assigned.
- ATP + CoA + H+ + ddca => PPi + AMP + Lauroyl-CoA in the cytosol. fatty-acid-CoA ligase (dodecanoate transport via vectoral Co-A coupling) (EC 6.2.1.3), no gene assigned.
- H2O + Glycerone-phosphate => Phosphate + H+ + Glycerone in the cytosol. Glycerone phosphate phosphohydrolase (alkaline optimum) (EC 3.1.3.1), no gene assigned.
- H2O + sn-glycero-3-Phospho-1-inositol => Glycerol-3-phosphate + L-Inositol in the cytosol. sn-Glycero-3-phospho-1-inositol glycerophosphohydrolase (EC 3.1.4.44, 3.1.4.46), no gene assigned.
- H2O + Arylsulfate => Sulfate + H+ + Phenol in the cytosol. Phenol sulfate sulfohydrolase (EC 3.1.6.1), no gene assigned.
- H2O + S-Ribosylhomocysteine => D-Ribose + Homocysteine in the cytosol. S-(5-deoxy-D-ribos-5-yl)-L-homocysteine homocysteine-lyase (EC 4.4.1.21), no gene assigned.
- Citrate <=> Isocitrate in the cytosol. citrate hydro-lyase (EC 4.2.1.3), no gene assigned.
- H2O + alpha-D-Glucuronoside => Alcohol + Glucuronate in the cytosol. alpha-D-Glucosiduronate glucuronohydrolase (EC 3.2.1.139), no gene assigned.
- 2 H2O + 6 H+ + Bilirubin-bisglucuronoside + Donor <=> 2 Glucuronate + D-Urobilinogen + Oxidized donor in the cytosol. Bilirubin beta-diglucuronide glucuronosohydrolase (EC 1.-.-.-, 3.2.1.31), no gene assigned.
- H2O + Lactose-6-phosphate => Phosphate + H+ + LACT in the cytosol. Lactose 6-phosphate galactohydrolase (EC 3.2.1.23), no gene assigned.
- H2O + LACT => D-Glucose + Galactose in the cytosol. Lactose galactohydrolase (EC 3.2.1.108, 3.2.1.23), no gene assigned.
- beta D-Galactose <=> Galactose in the cytosol. aldose-1-epimerase (EC 5.1.3.3), no gene assigned.
- H2O + Brachiose => 2 D-Glucose in the cytosol. Isomaltose 6-alpha-D-glucanohydrolase (EC 3.2.1.10), no gene assigned.
- H2O + N-Acetyl-O-acetylneuraminate => Acetate + H+ + Neu5Ac in the cytosol. N-Acyl-O-acetylneuraminate O-acetylesterase (EC 3.1.1.53), no gene assigned.
- H2O + Pyrimidine 5'-nucleotide => 3 H+ + ribose-5-phosphate + Pyrimidine in the cytosol. Pyrimidine-5'-nucleotide phosphoribo(deoxyribo)hydrolase (EC 3.2.2.10), no gene assigned.
- Phosphate + H+ + Nebularine <=> Purine + Ribose 1-phosphate in the cytosol. Purine nucleoside:orthophosphate ribosyltransferase (EC 2.4.2.1), no gene assigned.
- NADPH + H+ + 5-Dehydroshikimate => NADP + Shikimate in the cytosol. Shikimate:NADP+ 5-oxidoreductase (EC 1.1.1.25), no gene assigned.
- H2O + 3-Lysolecithin => Carboxylic acid + H+ + Glycerophosphocholine in the cytosol. 2-Acyl-sn-glycero-3-phosphocholine acylhydrolase (EC 3.1.1.5), no gene assigned.
- dTDPglucose <=> dTDP-galactose in the cytosol. dTDPglucose 4-epimerase (EC 5.1.3.2), no gene assigned.
- H2O + 3'-Ribonucleotide => Phosphate + H+ + Ribonucleoside in the cytosol. 3'-Ribonucleotide phosphohydrolase (EC 3.1.3.6), no gene assigned.
- H2O + 2',3'-Cyclic nucleotide => Nucleoside 3'-phosphate in the cytosol. Nucleoside-2',3'-cyclic-phosphate 3'-nucleotidohydrolase (EC 3.1.4.16), no gene assigned.
- H2O + Galactosylglycerol => Glycerol + Galactose in the cytosol. Galactosylglycerol galactohydrolase (EC 3.2.1.23), no gene assigned.
- H2O + Digalactosylceramide => Galactose + Cerebroside in the cytosol. Digalactosylceramide galactohydrolase (EC 3.2.1.22), no gene assigned.
- H+ + L-Glutaminyl-peptide => NH3 + 5-Oxoprolyl-peptide in the cytosol. L-Glutaminyl-peptide gamma-gluramyltransferase (cyclizing) (EC 2.3.2.5), no gene assigned.
- H2O + N-Acetylmuramoyl-Ala <=> L-Alanine + N-Acetyl-D-muramoate in the cytosol. N-Acetylmuramoyl-Ala amidohydrolase (EC 3.5.1.28), no gene assigned.
- H2O + N-Acetylmuramoyl-Ala <=> L-Alanine + N-Acetylmuramate in the cytosol. N-Acetylmuramoyl-Ala amidohydrolase (EC 3.5.1.28), no gene assigned.
- Succinylbenzoyl-CoA => CoA + 1-4-Dihydroxy-2-naphthoate in the cytosol. O-Succinylbenzoyl-CoA 1,4-dihydroxy-2-naphthoate-lyase (EC 4.1.3.36), no gene assigned.
- H2O + Globoside => N-Acetyl-D-chondrosamine + Trihexosylceramide in the cytosol. Trihexosylceramide N-acetylhexosaminohydrolase (EC 3.2.1.52), no gene assigned.
- 3-Phospho-D-erythronate <=> H2O + Phosphoenol-4-deoxy-3-tetrulosonate in the cytosol. 3-Phospho-D-erythronate hydro-lyase (EC 4.2.1.11), no gene assigned.
- H2O + Glycodeoxycholate <=> Glycine + Deoxycholate in the cytosol. Glycodeoxycholate amidohydrolase (EC 3.5.1.24), no gene assigned.
- Glycine + H+ + L-Cysteine + D-Xylulose5-phosphate + O-Acetyl-L-homoserine => 3 H2O + CO2 + NH3 + Pyruvate + Acetate + GABA + 4-Methyl-5--2-phosphoethyl-thiazole in the cytosol. thiazole phosphate synthesis (xylulose 5-phosphate), yeast-specific, no gene assigned.
- H2O + Taurodeoxycholate <=> Taurine + Deoxycholate in the cytosol. Taurodeoxycholate amidohydrolase (EC 3.5.1.24), no gene assigned.
- H2O + 1-Alkenylglycerophosphocholine => H+ + Glycerophosphocholine + Alkenate in the cytosol. 1-(1-Alkenyl)-sn-glycero-3-phosphocholine acylhydrolase (EC 3.1.1.5), no gene assigned.
- H2O + ATP + Selenomethionine <=> Phosphate + PPi + Se-Adenosylselenomethionine in the cytosol. ATP:L-methione S-adenosyltransferase (EC 2.5.1.6), no gene assigned.
- NADPH + H+ + GDP-4-oxo-L-rhamnose => NADP + GDP-L-rhamnose in the cytosol. dTDP-6-deoxy-L-mannose:NADP+ 4-oxidoreductase (EC 1.1.1.133), no gene assigned.
- NAD + 5beta-Cholestane-3alpha,7alpha,26-triol <=> NADH + H+ + 3alpha,7alpha-Dihydroxy-5beta-cholestan-26-al in the cytosol. rxn03282 (EC 1.1.1.1), no gene assigned.
- 2 H2O + 4 H+ + Bilirubin-bisglucuronoside => 2 Glucuronate + D-Urobilinogen in the cytosol. Bilirubin beta-diglucuronide glucuronosohydrolase (EC 3.2.1.31), no gene assigned.
- ATP + NH3 + Undecaprenyl-diphospho-N-acetylmuramoyl--N-acetylglucosamine-L-ala-D-glu-meso-2-6-diaminopimeloyl-D-ala-D-ala => ADP + Phosphate + H+ + Undecaprenyl-diphospho-N-acetylmuramoyl-(N-acetylglucosamine)-L-alanyl-D-glutaminyl-meso-2,6-diaminopimeloyl-D-alanyl-D-alanine in the cytosol. Undecaprenyl-diphospho-N-acetylmuramoyl-(N-acetylglucosamine)- (EC 6.3.1.2), no gene assigned.
- H2O + GA1 => Galactose + GA2 in the cytosol. Gal-beta1->3GalNAc-beta1->4Gal-beta1->4Glc-beta1->1'Cer (EC 3.2.1.23), no gene assigned.
- H2O + GA2 => N-Acetyl-D-chondrosamine + LacCer in the cytosol. beta-D-Galactosyl-1,4-beta-D-glucosylceramide (EC 3.2.1.52), no gene assigned.
- H2O + GQ1 => Neu5Ac + GT1b in the cytosol. Acylneuraminyl hydrolase (EC 3.2.1.18), no gene assigned.
- H2O + GT1b => Neu5Ac + GD1b in the cytosol. rxn03467 (EC 3.2.1.18), no gene assigned.
- trans-3-Chloro-2-propene-1-ol => 2 H+ + 3-Chloroallyl aldehyde in the cytosol. rxn03548 (EC 1.1.1.1), no gene assigned.
- cis-3-Chloro-2-propene-1-ol => 2 H+ + 3-Chloroallyl aldehyde in the cytosol. rxn03549 (EC 1.1.1.1), no gene assigned.
- H2O + 2-Hydroxy-5-methyl-cis,cis-muconic semialdehyde => Formate + H+ + 2-Oxohex-trans-4-enoate in the cytosol. 2-Hydroxy-5-methyl-cis,cis-muconic semialdehyde formylhydrolase (EC 3.7.1.9), no gene assigned.
- H2O + Formyl-L-methionyl peptide <=> Formate + H+ + Methionyl peptide in the cytosol. Formyl-L-methionyl peptide amidohydrolase (EC 3.5.1.88), no gene assigned.
- Isopentenyldiphosphate + all-trans-Hexaprenyl diphosphate => PPi + all-trans-Heptaprenyl diphosphate in the cytosol. trans-hexaprenyltranstransferase (EC 2.5.1.30), no gene assigned.
- Isopentenyldiphosphate + all-trans-Heptaprenyl diphosphate => PPi + Farnesylfarnesylgeraniol in the cytosol. rxn12008 (EC 2.5.1.-), no gene assigned.
- Isopentenyldiphosphate + Farnesylfarnesylgeraniol => PPi + Solanesyl diphosphate in the cytosol. (E)-octaprenyl-diphosphate:isopentenyl-diphosphate (EC 2.5.1.11), no gene assigned.
- Isopentenyldiphosphate + Solanesyl diphosphate => PPi + all trans Decaprenyl diphosphate in the cytosol. (E)-nonaprenyl-diphosphate:isopentenyl-diphosphatenonaprenyltranstransferase (EC 2.5.1.-), no gene assigned.
- Isopentenyldiphosphate + all trans Decaprenyl diphosphate => PPi + Bactoprenyl diphosphate in the cytosol. di-trans,poly-cis-decaprenyl-diphosphate:isopentenyl-diphosphate (EC 2.5.1.31), no gene assigned.
- Undecaprenyl-diphospho-N-acetylmuramoyl--N-acetylglucosamine-L-ala-D-glu-meso-2-6-diaminopimeloyl-D-ala-D-ala + two linked disacharide pentapeptide murein units (uncrosslinked, middle of chain) <=> Bactoprenyl diphosphate + three linked disacharide pentapeptide murein units (uncrosslinked, middle of chain) in the cytosol. murein polymerizing transglycosylase 2 (three linked units), no gene assigned.
- three linked disacharide pentapeptide murein units (uncrosslinked, middle of chain) <=> 2 D-Alanine + three disacharide linked murein units (pentapeptide crosslinked tetrapeptide (A2pm->D-ala) tetrapeptide corsslinked tetrapeptide (A2pm->D-ala)) (middle of chain) in the cytosol. murein crosslinking transpeptidase 1A:(A2pm->D-ala) (periplasm), no gene assigned.
- H2O + two disacharide linked murein units, pentapeptide crosslinked tetrapeptide (A2pm->D-ala) (middle of chain) <=> D-Alanine + two disacharide linked murein units, tetrapeptide corsslinked tetrapeptide (A2pm->D-ala) (middle of chain) in the cytosol. murein D,D-carboxypeptidase (murein5px4p) (periplasm) (EC 3.4.16.4), no gene assigned.
- H2O + three disacharide linked murein units (pentapeptide crosslinked tetrapeptide (A2pm->D-ala) tetrapeptide corsslinked tetrapeptide (A2pm->D-ala)) (middle of chain) <=> D-Alanine + three disacharide linked murein units (tetrapeptide crosslinked tetrapeptide (A2pm->D-ala) & tetrapeptide corsslinked tetrapeptide (A2pm->D-ala)) (middle of chain) in the cytosol. murein D,D-carboxypeptidase (murein5px4px4p) (periplasm) (EC 3.4.16.4), no gene assigned.
- H2O + two linked disacharide pentapeptide murein units (uncrosslinked, middle of chain) <=> D-Alanine + two linked disacharide pentapeptide and tetrapeptide murein units (uncrosslinked, middle of chain) in the cytosol. murein D,D-carboxypeptidase (murein5p5p) (periplasm) (EC 3.4.16.4), no gene assigned.
- H2O + two linked disacharide pentapeptide and tetrapeptide murein units (uncrosslinked, middle of chain) <=> D-Alanine + two linked disacharide tetrapeptide murein units (uncrosslinked, middle of chain) in the cytosol. murein D,D-carboxypeptidase (murein5p4p) (periplasm) (EC 3.4.16.4), no gene assigned.
- H2O + two linked disacharide pentapeptide and tripeptide murein units (uncrosslinked, middle of chain) <=> D-Alanine + two linked disacharide tetrapeptide and tripeptide murein units (uncrosslinked, middle of chain) in the cytosol. murein D,D-carboxypeptidase (murein5p3p) (periplasm) (EC 3.4.16.4), no gene assigned.
- H2O + two linked disacharide tetrapeptide murein units (uncrosslinked, middle of chain) <=> D-Alanine + two linked disacharide tetrapeptide and tripeptide murein units (uncrosslinked, middle of chain) in the cytosol. murein L,D-carboxypeptidase (murein4p4p) (periplasm) (EC 3.4.17.13), no gene assigned.
- H2O + two linked disacharide tetrapeptide and tripeptide murein units (uncrosslinked, middle of chain) <=> D-Alanine + two linked disacharide tripeptide murein units (uncrosslinked, middle of chain) in the cytosol. murein L,D-carboxypeptidase (murein4p3p) (periplasm) (EC 3.4.17.13), no gene assigned.
- H2O + two disacharide linked murein units, pentapeptide crosslinked tetrapeptide (A2pm->D-ala) (middle of chain) <=> two linked disacharide pentapeptide and tetrapeptide murein units (uncrosslinked, middle of chain) in the cytosol. murein D,D-endopeptidase (murein5px4p) (periplasm), no gene assigned.
- Undecaprenylphosphate + UDP-N-acetylmuramoyl-L-alanyl-D-glutamyl-L-lysyl-D-alanyl-D-alanine <=> UMP + N-acetylmuramoyl-L-alanyl-D-glutamyl-L-lysyl-D-alanyl-D-alanine-diphosphoundecaprenol in the cytosol. UDPMurAc(oyl-L-Ala-D-gamma-Glu-L-Lys-D-Ala-D-Ala):undecaprenyl- (EC 2.7.8.13), no gene assigned.
- UDP-N-acetylglucosamine + N-acetylmuramoyl-L-alanyl-D-glutamyl-L-lysyl-D-alanyl-D-alanine-diphosphoundecaprenol <=> UDP + Undecaprenyl-diphospho-N-acetylmuramoyl-(N-acetylglucosamine)-L-alanyl-D-glutamyl-L-lysyl-D-alanyl-D-alanine in the cytosol. UDP-N-acetylglucosamine-N-acetylmuramyl-(pentapeptide)pyrophosphoryl-undecaprenol N-acetylglucosamine transferase (EC 2.4.1.227), no gene assigned.
- ATP + NH3 + Undecaprenyl-diphospho-N-acetylmuramoyl-(N-acetylglucosamine)-L-alanyl-D-glutamyl-L-lysyl-D-alanyl-D-alanine => ADP + Phosphate + H+ + Undecaprenyl-diphospho-N-acetylmuramoyl-(N-acetylglucosamine)-L-alanyl-D-glutaminyl-L-lysyl-D-alanyl-D-alanine in the cytosol. Undecaprenyl-diphospho-N-acetylmuramoyl-(N-acetylglucosamine)- (EC 6.3.1.2), no gene assigned.
- NADPH + H+ + 2-Aminomalonate semialdehyde => NADP + L-Serine in the cytosol. L-serine:NADP+ 3-oxidoreductase (EC 1.1.1.276), no gene assigned.
- L-Serine + CDP-diacylglycerol => CMP + phosphatidylserine (Ecoli) in the cytosol. Phosphatidylserine syntase (Ecoli) (EC 2.7.8.8), no gene assigned.
- H+ + phosphatidylserine (Ecoli) => CO2 + Phosphatidylethanolamine (Ecoli) in the cytosol. Phosphatidylserine decarboxylase (Ecoli) (EC 4.1.1.65), no gene assigned.
- NADPH + H+ + GDP-4-keto-6-L-deoxygalactose => NADP + GDP-L-fucose in the cytosol. rxn04866 (EC 1.1.1.271), no gene assigned.
- NADPH + H+ + CoA-disulfide => NADP + 2 CoA in the cytosol. CoA:NADP+ oxidoreductase (EC 1.8.1.14), no gene assigned.
- H2O + 5'-Ribonucleotide => Phosphate + H+ + Ribonucleoside in the cytosol. 5'-ribonucleotide phosphohydrolase (EC 3.1.3.5), no gene assigned.
- ATP + CoA + H+ + fa1 => PPi + AMP + fa1coa in the cytosol. FACOAL140(ISO) (EC 6.2.1.3), no gene assigned.
- ATP + CoA + H+ + fa4 => PPi + AMP + fa4coa in the cytosol. FACOAL150(anteiso) (EC 6.2.1.3), no gene assigned.
- ATP + CoA + H+ + fa3 => PPi + AMP + fa3coa in the cytosol. FACOAL150(ISO) (EC 6.2.1.3), no gene assigned.
- ATP + CoA + H+ + fa6 => PPi + AMP + fa6coa in the cytosol. FACOAL160(ISO) (EC 6.2.1.3), no gene assigned.
- ATP + CoA + H+ + fa12 => PPi + AMP + fa12coa in the cytosol. FACOAL170(anteiso) (EC 6.2.1.3), no gene assigned.
- ATP + CoA + H+ + fa11 => PPi + AMP + fa11coa in the cytosol. FACOAL170(ISO) (EC 6.2.1.3), no gene assigned.
- APS + trdrd => AMP + Sulfite + trdox in the cytosol. APSPTi (EC 1.8.4.10), no gene assigned.
- H2S2O3 + O-Acetyl-L-serine + trdrd => Acetate + Sulfite + L-Cysteine + trdox in the cytosol. cysteine synthase (Thiosulfate) (EC 4.2.99.8, 2.5.1.47, 2.5.1.49), no gene assigned.
- H2O2 + 2 Cl- + 2 RH <=> 2 H2O + 2 RCl in the cytosol. Chloride:hydrogen-peroxide oxidoreductase (EC 1.11.1.10), no gene assigned.
- H2O + Dinucleotide => 2 Mononucleotide in the cytosol. Dinucleotide nucleotidohydrolase (EC 3.6.1.9), no gene assigned.
- NADH + NH3 + 2-Oxo acid => H2O + NAD + alpha-Amino acid in the cytosol. rxn05778 (EC 1.4.1.1, 1.4.1.2, 1.4.1.3, 1.4.1.4, 1.4.1.5, 1.4.1.7, 1.4.1.8, 1.4.1.9, 1.4.1.10, 1.4.1.12, 1.4.1.15, 1.4.1.19, 1.4.1.20), no gene assigned.
- NADPH + NH3 + 2-Oxo acid => H2O + NADP + alpha-Amino acid in the cytosol. rxn05779 (EC 1.4.1.1, 1.4.1.2, 1.4.1.3, 1.4.1.4, 1.4.1.5, 1.4.1.7, 1.4.1.8, 1.4.1.9, 1.4.1.10, 1.4.1.12, 1.4.1.15, 1.4.1.19, 1.4.1.20), no gene assigned.
- H2O + 3-Acylpyruvate => Pyruvate + Carboxylic acid + H+ in the cytosol. 3-Acylpyruvate acylhydrolase (EC 3.7.1.5), no gene assigned.
- NADH + H+ + Ketone => NAD + Secondary alcohol in the cytosol. Secondary_alcohol:NAD+ oxidoreductase (EC 1.1.1.1), no gene assigned.
- H2O + Phosphate monoester => Phosphate + Alcohol + H+ in the cytosol. Orthophosphoric-monoester phosphohydrolase (alkaline optimum) (EC 3.1.3.1, 3.1.3.2), no gene assigned.
- 2 NADH + H+ + L-Histidine => H2O + 2 NAD + L-Histidinal in the cytosol. L-Histidinal:NAD+ oxidoreductase (EC 1.1.1.23), no gene assigned.
- 2 H2O + Lecithin => 2 Carboxylic acid + 2 H+ + Glycerophosphocholine in the cytosol. 2-Lysophosphatidylcholine acylhydrolase (EC 3.1.1.5), no gene assigned.
- H2O + Triglyceride => Carboxylic acid + H+ + 1,2-Diacyl-sn-glycerol in the cytosol. triacylglycerol acylhydrolase (EC 3.1.1.3, 3.1.1.34, 3.1.1.79), no gene assigned.
- H2O + 1,2-Diacyl-sn-glycerol => Carboxylic acid + H+ + 2-Glyceride in the cytosol. 1,2-Diacyl-sn-glycerol acylhydrolase (EC 3.1.1.3), no gene assigned.
- NADH + H+ + trans-2,3-Dehydroacyl-[acyl-carrier protein] => NAD + Acyl-[acyl-carrier protein] in the cytosol. acyl-[acyl-carrier-protein]:NAD+ oxidoreductase (EC 1.3.1.9), no gene assigned.
- NADPH + H+ + trans-2,3-Dehydroacyl-[acyl-carrier protein] => NADP + Acyl-[acyl-carrier protein] in the cytosol. Acyl-[acyl-carrier protein]:NADP+ oxidoreductase (A-specific) (EC 1.3.1.10, 1.3.1.39), no gene assigned.
- NADH + H+ + Q => NAD + QH2 in the cytosol. NADH:ubiquinone oxidoreductase (EC 1.6.5.3), no gene assigned.
- H2O + Protein tyrosine phosphate => Phosphate + H+ + Protein tyrosine in the cytosol. Protein-tyrosine-phosphate phosphohydrolase (EC 3.1.3.48), no gene assigned.
- S-Adenosyl-L-methionine + DNA adenine => S-Adenosyl-homocysteine + H+ + DNA 6-methylaminopurine in the cytosol. rxn06285 (EC 2.1.1.72), no gene assigned.
- tRNA uridine => tRNA pseudouridine in the cytosol. tRNA-uridine uracilmutase (EC 5.4.99.12), no gene assigned.
- H2O + alpha-L-Fucoside => Alcohol + L-Fucose in the cytosol. alpha-L-fucoside fucohydrolase (EC 3.2.1.51), no gene assigned.
- (R)-3-Hydroxyacyl-CoA <=> H2O + cis-2,3-Dehydroacyl-CoA in the cytosol. (3R)-3-Hydroxyacyl-CoA hydro-lyase (EC 4.2.1.17), no gene assigned.
- S-Adenosyl-L-methionine + Phospholipid olefinic fatty acid => S-Adenosyl-homocysteine + H+ + Phospholipid cyclopropane fatty acid in the cytosol. S-Adenosyl-L-methionine:unsaturated-phospholipid methyltransferase (EC 2.1.1.79), no gene assigned.
- H2O + ADP-D-ribosyl-[dinitrogen reductase] <=> ADP-D-ribose + [Dinitrogen reductase] in the cytosol. ADP-D-ribosyl-[dinitrogen reductase] ADPribosylhydrolase (EC 3.2.2.24), no gene assigned.
- H2O + GM3 => Neu5Ac + LacCer in the cytosol. rxn06394 (EC 3.2.1.18), no gene assigned.
- Base Q + tRNA guanine => H+ + Guanine + tRNA queuine in the cytosol. tRNA-guanine:queuine tRNA-ribosyltransferase (EC 2.4.2.29), no gene assigned.
- H2O + (S)-2-Haloacid <=> 2 H+ + Halide + (R)-2-Hydroxyacid in the cytosol. (S)-2-haloacid halidohydrolase (EC 3.8.1.2, 3.8.1.10), no gene assigned.
- NAD + Protein dithiol => NADH + H+ + Protein disulfide in the cytosol. NADH:protein-disulfide oxidoreductase (EC 1.8.1.8), no gene assigned.
- NADP + Protein dithiol <=> NADPH + H+ + Protein disulfide in the cytosol. NADPH:protein-disulfide oxidoreductase (EC 1.8.1.8), no gene assigned.
- UDP-glucose + (Glycerophosphate)n <=> UDP + alpha-D-Glucosylpoly(glycerol phosphate) in the cytosol. UDPglucose:poly(glycerol-phosphate) alpha-D-glucosyltransferase (EC 2.4.1.52), no gene assigned.
- H2O + S-(2-Hydroxyacyl)glutathione => GSH + 2-Hydroxy carboxylate in the cytosol. S-(2-Hydroxyacyl)glutathione hydrolase (EC 3.1.2.6), no gene assigned.
- H2O + N-Substituted aminoacyl-tRNA => H+ + tRNA + N-Substituted amino acid in the cytosol. Aminoacyl-tRNA aminoacylhydrolase (EC 3.1.1.29), no gene assigned.
- trdrd + Ribonucleoside diphosphate => H2O + 2'-Deoxyribonucleoside diphosphate + trdox in the cytosol. 2'-Deoxyribonucleoside diphosphate:oxidized-thioredoxin (EC 1.17.4.1), no gene assigned.
- H2O + DGDG => Galactose + MGDG in the cytosol. Digalactosyl-diacylglycerol galactohydrolase (EC 3.2.1.22), no gene assigned.
- ATP + H+ + BIOT + Apo-[acetyl-CoA carboxylase] => PPi + AMP + Holo-[acetyl-CoA carboxylase] in the cytosol. Biotin:apo-[acetyl-CoA:carbondioxide ligase (ADP-forming)] ligase (EC 6.3.4.15), no gene assigned.
- H2O + GD1a => Neu5Ac + GM1 in the cytosol. rxn06760 (EC 3.2.1.18), no gene assigned.
- H2O + GM1 => Galactose + GM2 in the cytosol. D-Galactosyl-N-acetyl-D-galactosaminyl-(N-acetylneuraminyl)-D- (EC 3.2.1.23), no gene assigned.
- H2O + GM2 => Neu5Ac + GA2 in the cytosol. rxn06752 (EC 3.2.1.18), no gene assigned.
- S-Adenosyl-L-methionine + Dihydroflavodoxin + [Formate C-acetyltransferase]-glycine <=> L-Methionine + 5'-Deoxyadenosine + Flavodoxin semiquinone + [Formate C-acetyltransferase]-glycin-2-yl radical in the cytosol. Formate acetyltransferase-glycine (EC 1.97.1.4), no gene assigned.
- H2O + Cyanoglycoside => D-Glucose + Cyanohydrin in the cytosol. Cyanoglycoside glucohydrolase (EC 3.2.1.21), no gene assigned.
- cis-3-Chloro-2-propene-1-ol => 2 H+ + cis-3-Chloroallyl aldehyde in the cytosol. rxn06889 (EC 1.1.1.1), no gene assigned.
- 2 H+ + O2- + Reduced rubredoxin <=> H2O2 + Oxidized rubredoxin in the cytosol. rubredoxin:superoxide oxidoreductase (EC 1.15.1.2), no gene assigned.
- H2O + Amide => NH3 + Carboxylic acid in the cytosol. rxn07056 (EC 3.5.1.1, 3.5.1.2, 3.5.1.3, 3.5.1.4, 3.5.1.5, 3.5.1.6, 3.5.1.12, 3.5.1.19, 3.5.1.20, 3.5.1.29, 3.5.1.30, 3.5.1.35, 3.5.1.38, 3.5.1.42, 3.5.1.43, 3.5.1.44), no gene assigned.
- NH3 + Amide => H2O + H+ + Amidines in the cytosol. rxn07059 (EC 3.5.3.5, 3.5.3.6, 3.5.3.9, 3.5.3.12, 3.5.3.13), no gene assigned.
- 2 S-Adenosyl-L-methionine + 2 H2S + Protein N6-(octanoyl)lysine => 2 L-Methionine + 2 5'-Deoxyadenosine + Protein N6-(lipoyl)lysine in the cytosol. protein N6-(octanoyl)lysine:sulfur sulfurtransferase (EC 2.8.1.8), no gene assigned.
- 2 GTP <=> 2 PPi + cdiGMP in the cytosol. rxn07846 (EC 4.6.1.-), no gene assigned.
- H2O + cdiGMP <=> 5'-Phosphoguanylyl(3'->5')guanosine in the cytosol. cyclic bis(3->5')diguanylate 3-guanylylhydrolase (EC 3.1.4.52), no gene assigned.
- NADPH + H+ + 3-oxo-cis-dodec-5-enoyl-[acyl-carrier protein] => NADP + (R)-3-hydroxy-cis-dodec-5-enoyl-[acyl-carrier protein] in the cytosol. 3-oxoacyl-[acyl-carrier-protein] reductase (n-C12:1) (EC 1.1.1.100), no gene assigned.
- NADPH + H+ + 3-oxo-cis-myristol-7-eoyl-[acyl-carrier protein] => NADP + (R)-3-hydroxy-cis-myristol-7-eoyl-[acyl-carrier protein] in the cytosol. 3-oxoacyl-[acyl-carrier-protein] reductase (n-C14:1) (EC 1.1.1.100), no gene assigned.
- NADPH + H+ + 3-oxo-cis-palm-9-eoyl-[acyl-carrier protein] => NADP + (R)-3-hydroxy-cis-palm-9-eoyl-[acyl-carrier protein] in the cytosol. 3-oxoacyl-[acyl-carrier-protein] reductase (n-C16:1) (EC 1.1.1.100), no gene assigned.
- NADPH + H+ + 3-Oxooctadecanoyl-[acyl-carrier protein] => NADP + R-3-Hydroxyoctadecanoyl-acyl-carrierprotein- in the cytosol. 3-oxoacyl-[acyl-carrier-protein] reductase (n-C18:0) (EC 1.1.1.100), no gene assigned.
- NADPH + H+ + 3-oxo-cis-vacc-11-enoyl-[acyl-carrier protein] => NADP + (R)-3-hydroxy-cis-vacc-11-enoyl-[acyl-carrier protein] in the cytosol. 3-oxoacyl-[acyl-carrier-protein] reductase (n-C18:1) (EC 1.1.1.100), no gene assigned.
- NADPH + H+ + Acetoacetyl-ACP => NADP + (R)-3-Hydroxyacyl-[acyl-carrier protein] in the cytosol. 3-oxoacyl-[acyl-carrier-protein] reductase (n-C4:0) (EC 1.1.1.100), no gene assigned.
- H2O + Arbutin-6P => D-glucose-6-phosphate + Quinol in the cytosol. Arbutin 6-phosphate glucohydrolase (EC 3.2.1.86), no gene assigned.
- NADH + H+ + trans-3-cis-5-dodecenoyl-[acyl-carrier protein] => NAD + cis-dodec-5-enoyl-[acyl-carrier protein] in the cytosol. enoyl-[acyl-carrier-protein] reductase (NADH) (n-C12:1) (EC 1.3.1.9), no gene assigned.
- NADPH + H+ + trans-3-cis-5-dodecenoyl-[acyl-carrier protein] => NADP + cis-dodec-5-enoyl-[acyl-carrier protein] in the cytosol. enoyl-[acyl-carrier-protein] reductase (NADPH) (n-C12:1) (EC 1.3.1.10), no gene assigned.
- NADH + H+ + trans-3-cis-7-myristoleoyl-[acyl-carrier protein] => NAD + Tetradecenoyl-ACP in the cytosol. enoyl-[acyl-carrier-protein] reductase (NADH) (n-C14:1) (EC 1.3.1.9), no gene assigned.
- H2O + Tetradecenoyl-ACP => H+ + ACP + tetradecenoate in the cytosol. fatty-acyl-ACP hydrolase (EC 3.1.2.14), no gene assigned.
- NADPH + H+ + trans-3-cis-7-myristoleoyl-[acyl-carrier protein] => NADP + Tetradecenoyl-ACP in the cytosol. enoyl-[acyl-carrier-protein] reductase (NADPH) (n-C14:1) (EC 1.3.1.10), no gene assigned.
- NADH + H+ + trans-3-cis-9-palmitoleoyl-[acyl-carrier protein] => NAD + Hexadecenoyl-ACP in the cytosol. enoyl-[acyl-carrier-protein] reductase (NADH) (n-C16:1) (EC 1.3.1.9), no gene assigned.
- H2O + Hexadecenoyl-ACP => H+ + ACP + hexadecenoate in the cytosol. fatty-acyl-ACP hydrolase (EC 3.1.2.14), no gene assigned.
- NADPH + H+ + trans-3-cis-9-palmitoleoyl-[acyl-carrier protein] => NADP + Hexadecenoyl-ACP in the cytosol. enoyl-[acyl-carrier-protein] reductase (NADPH) (n-C16:1) (EC 1.3.1.10), no gene assigned.
- NADH + H+ + trans-octadec-2-enoyl-[acyl-carrier protein] => NAD + Octadecanoyl-ACP in the cytosol. enoyl-[acyl-carrier-protein] reductase (NADH) (n-C18:0) (EC 1.3.1.9), no gene assigned.